One subsystem of KBase model GCF_001483865.1, a genome-scale metabolic model of Roseateles depolymerans: 7 reactions and 4 genes.
The model file names no subsystems; reactions are grouped by the subsystem or pathway that their identifiers have in BiGG, VMH, KEGG or MetaCyc, so a group may be only a fragment of its pathway.

1. Undecaprenyl-diphosphate phosphohydrolase, EC 3.6.1.27
   H2O + Bactoprenyl diphosphate → Phosphate + 2 H+ + Undecaprenylphosphate  (cytosol)
   Genes: RD2015_RS10490

2. UDPMurAc(oyl-L-Ala-D-gamma-Glu-L-Lys-D-Ala-D-Ala):undecaprenyl-phosphate phospho-N-acetylmuramoyl-pentapeptide-transferase, EC 2.7.8.13
   Undecaprenylphosphate + UDPMurAc(oyl-L-Ala-D-gamma-Glu-L-Lys-D-Ala-D-Ala) ⇌ UMP + MurAc(oyl-L-Ala-D-gamma-Glu-L-Lys-D-Ala-D-Ala)-diphospho- undecaprenol  (cytosol)
   Genes: RD2015_RS06040

3. UDP-N-acetylmuramoyl-L-alanyl-gamma-D-glutamyl-meso-2,6-diaminopimeloyl-D-alanyl-D-alanine:undecaprenyl-phosphate phospho-N-acetylmuramoyl-pentapeptide-transferase, EC 2.7.8.13
   Undecaprenylphosphate + UDP-N-acetylmuramoyl-L-alanyl-D-glutamyl-6-carboxy-L-lysyl-D-alanyl- D-alanine ⇌ UMP + Undecaprenyl-diphospho-N-acetylmuramoyl-L-alanyl-D-glutamyl-meso-2-6-diaminopimeloyl-D-alanyl-D-alanine  (cytosol)
   Genes: RD2015_RS06040

4. UDP-N-acetyl-D-glucosamine:undecaprenyl-diphospho-N-acetylmuramoyl-L-alanyl-gamma-D-glutamyl-meso-2,6-diaminopimeloyl-D-alanyl-D-alanine 4-beta-N-acetylglucosaminlytransferase, EC 2.4.1.227
   UDP-N-acetylglucosamine + Undecaprenyl-diphospho-N-acetylmuramoyl-L-alanyl-D-glutamyl-meso-2-6-diaminopimeloyl-D-alanyl-D-alanine ⇌ UDP + Undecaprenyl-diphospho-N-acetylmuramoyl--N-acetylglucosamine-L-ala-D-glu-meso-2-6-diaminopimeloyl-D-ala-D-ala  (cytosol)
   Genes: RD2015_RS06055

5. Undecaprenyl-diphospho-N-acetylmuramoyl-(N-acetylglucosamine)-, EC 6.3.1.2
   ATP + NH3 + Undecaprenyl-diphospho-N-acetylmuramoyl--N-acetylglucosamine-L-ala-D-glu-meso-2-6-diaminopimeloyl-D-ala-D-ala → ADP + Phosphate + H+ + Undecaprenyl-diphospho-N-acetylmuramoyl-(N-acetylglucosamine)-L-alanyl-D-glutaminyl-meso-2,6-diaminopimeloyl-D-alanyl-D-alanine  (cytosol)
   Genes: RD2015_RS06705

6. UDP-N-acetyl-D-glucosamine:N-acetyl-alpha-D-muramyl(oyl-L-Ala-gamma-D-Glu-L-Lys-D-Ala-D-Ala)-diphosphoundecaprenol 4-beta-N-acetylglucosaminlytransferase, EC 2.4.1.227
   UDP-N-acetylglucosamine + MurAc(oyl-L-Ala-D-gamma-Glu-L-Lys-D-Ala-D-Ala)-diphospho- undecaprenol ⇌ UDP + Undecaprenyl-diphospho-N-acetylmuramoyl-(N-acetylglucosamine)-L-alanyl-gamma-D-glutamyl-L-lysyl-D-alanyl-D-alanine  (cytosol)
   Genes: RD2015_RS06055

7. Undecaprenyl-diphospho-N-acetylmuramoyl-(N-acetylglucosamine)-L-alanyl-gamma-D-glutamyl-L-lysyl-D-alanyl-D-alanine:ammonia ligase (ADP-forming), EC 6.3.5.-
   ATP + NH3 + Undecaprenyl-diphospho-N-acetylmuramoyl-(N-acetylglucosamine)-L-alanyl-gamma-D-glutamyl-L-lysyl-D-alanyl-D-alanine → ADP + Phosphate + H+ + Undecaprenyl-diphospho-N-acetylmuramoyl-(N-acetylglucosamine)-L-alanyl-D-isoglutaminyl-L-lysyl-D-alanyl-D-alanine  (cytosol)
   Genes: RD2015_RS06705

Genes: RD2015_RS06055, RD2015_RS06040, RD2015_RS06705, RD2015_RS10490

Subsystem: Peptidoglycan biosynthesis